Metabolic pathways - Tardiphaga sp. 709 (part 1 of 5)
KEGG pathway tard01100
Organism: Tardiphaga sp. 709 (Prokaryotes > Bacteria > Alphaproteobacteria > Tardiphaga)
Derived from the reference map by orthology, which does not show that the pathway is active here.
Only part of this genome's gene assignments is listed here.
Class: Pathway map

Fatty acid biosynthesis, elongation (module M00083, complete in this genome)
Step 1: Acetyl-[acyl-carrier protein] + Malonyl-[acyl-carrier protein] <=> Acetoacetyl-[acp]. Acetyl-[acyl-carrier protein] + Malonyl-[acyl-carrier protein] <=> Acetoacetyl-[acp] + CO2 + Acyl-carrier protein (R04355, EC 2.3.1.41). Catalysed by 3-oxoacyl-[acyl-carrier-protein] synthase I: fabB (RSO67_17110).
Step 2: Acetoacetyl-[acp] <=> (3R)-3-Hydroxybutanoyl-[acyl-carrier protein]. (3R)-3-Hydroxybutanoyl-[acyl-carrier protein] + NADP+ <=> Acetoacetyl-[acp] + NADPH + H+ (R04533, EC 1.1.1.100). Catalysed by 3-oxoacyl-[acyl-carrier protein] reductase: RSO67_13880, RSO67_15415.
Step 3: (3R)-3-Hydroxybutanoyl-[acyl-carrier protein] <=> But-2-enoyl-[acyl-carrier protein]. (3R)-3-Hydroxybutanoyl-[acyl-carrier protein] <=> But-2-enoyl-[acyl-carrier protein] + H2O (R04428, EC 4.2.1.59). Catalysed by 3-hydroxyacyl-[acyl-carrier protein] dehydratase / trans-2-decenoyl-[acyl-carrier protein] isomerase: fabA (RSO67_17105).
Step 4: But-2-enoyl-[acyl-carrier protein] <=> Butyryl-[acp]. Butyryl-[acp] + NAD+ <=> But-2-enoyl-[acyl-carrier protein] + NADH + H+ (R04429, EC 1.3.1.9). Catalysed by enoyl-[acyl-carrier protein] reductase I: fabI (RSO67_09955), fabI (RSO67_17115), fabI (RSO67_19910). Alternatively: Butyryl-[acp] + NADP+ <=> But-2-enoyl-[acyl-carrier protein] + NADPH + H+ (R04430, EC 1.3.1.10). Catalysed by enoyl-[acyl-carrier protein] reductase I: fabI.
Step 5: Butyryl-[acp] + Malonyl-[acyl-carrier protein] <=> 3-Oxohexanoyl-[acp]. Butyryl-[acp] + Malonyl-[acyl-carrier protein] <=> 3-Oxohexanoyl-[acp] + CO2 + Acyl-carrier protein (R04952, EC 2.3.1.41). Catalysed by 3-oxoacyl-[acyl-carrier-protein] synthase I: fabB.
Step 6: 3-Oxohexanoyl-[acp] <=> (3R)-3-Hydroxyhexanoyl-[acyl-carrier protein]. (3R)-3-Hydroxyhexanoyl-[acyl-carrier protein] + NADP+ <=> 3-Oxohexanoyl-[acp] + NADPH + H+ (R04953, EC 1.1.1.100). Catalysed by 3-oxoacyl-[acyl-carrier protein] reductase: RSO67_13880, RSO67_15415.
Step 7: (3R)-3-Hydroxyhexanoyl-[acyl-carrier protein] <=> trans-Hex-2-enoyl-[acp]. (3R)-3-Hydroxyhexanoyl-[acyl-carrier protein] <=> trans-Hex-2-enoyl-[acp] + H2O (R04954, EC 4.2.1.59). Catalysed by 3-hydroxyacyl-[acyl-carrier protein] dehydratase / trans-2-decenoyl-[acyl-carrier protein] isomerase: fabA.
Step 8: trans-Hex-2-enoyl-[acp] <=> Hexanoyl-[acp]. Hexanoyl-[acp] + NAD+ <=> trans-Hex-2-enoyl-[acp] + NADH + H+ (R04955, EC 1.3.1.9). Catalysed by enoyl-[acyl-carrier protein] reductase I: fabI. Alternatively: Hexanoyl-[acp] + NADP+ <=> trans-Hex-2-enoyl-[acp] + NADPH + H+ (R04956, EC 1.3.1.10). Catalysed by enoyl-[acyl-carrier protein] reductase I: fabI.
Step 9: Hexanoyl-[acp] + Malonyl-[acyl-carrier protein] <=> 3-Oxooctanoyl-[acp]. Hexanoyl-[acp] + Malonyl-[acyl-carrier protein] <=> 3-Oxooctanoyl-[acp] + CO2 + Acyl-carrier protein (R04957, EC 2.3.1.41). Catalysed by 3-oxoacyl-[acyl-carrier-protein] synthase I: fabB.
Step 10: 3-Oxooctanoyl-[acp] <=> (3R)-3-Hydroxyoctanoyl-[acyl-carrier protein]. (3R)-3-Hydroxyoctanoyl-[acyl-carrier protein] + NADP+ <=> 3-Oxooctanoyl-[acp] + NADPH + H+ (R04536, EC 1.1.1.100). Catalysed by 3-oxoacyl-[acyl-carrier protein] reductase: RSO67_13880, RSO67_15415.
Step 11: (3R)-3-Hydroxyoctanoyl-[acyl-carrier protein] <=> trans-Oct-2-enoyl-[acp]. (3R)-3-Hydroxyoctanoyl-[acyl-carrier protein] <=> trans-Oct-2-enoyl-[acp] + H2O (R04537, EC 4.2.1.59). Catalysed by 3-hydroxyacyl-[acyl-carrier protein] dehydratase / trans-2-decenoyl-[acyl-carrier protein] isomerase: fabA.
Step 12: trans-Oct-2-enoyl-[acp] <=> Octanoyl-[acp]. Octanoyl-[acp] + NAD+ <=> trans-Oct-2-enoyl-[acp] + NADH + H+ (R04958, EC 1.3.1.9). Catalysed by enoyl-[acyl-carrier protein] reductase I: fabI. Alternatively: Octanoyl-[acp] + NADP+ <=> trans-Oct-2-enoyl-[acp] + NADPH + H+ (R04959, EC 1.3.1.10). Catalysed by enoyl-[acyl-carrier protein] reductase I: fabI.
Step 13: Octanoyl-[acp] + Malonyl-[acyl-carrier protein] <=> 3-Oxodecanoyl-[acp]. Octanoyl-[acp] + Malonyl-[acyl-carrier protein] <=> 3-Oxodecanoyl-[acp] + CO2 + Acyl-carrier protein (R04960, EC 2.3.1.41). Catalysed by 3-oxoacyl-[acyl-carrier-protein] synthase I: fabB.
Step 14: 3-Oxodecanoyl-[acp] <=> (3R)-3-Hydroxydecanoyl-[acyl-carrier protein]. (3R)-3-Hydroxydecanoyl-[acyl-carrier protein] + NADP+ <=> 3-Oxodecanoyl-[acp] + NADPH (R04534, EC 1.1.1.100). Catalysed by 3-oxoacyl-[acyl-carrier protein] reductase: RSO67_13880, RSO67_15415.
Step 15: (3R)-3-Hydroxydecanoyl-[acyl-carrier protein] <=> trans-Dec-2-enoyl-[acp]. (3R)-3-Hydroxydecanoyl-[acyl-carrier protein] <=> trans-Dec-2-enoyl-[acp] + H2O (R04535, EC 4.2.1.59). Catalysed by 3-hydroxyacyl-[acyl-carrier protein] dehydratase / trans-2-decenoyl-[acyl-carrier protein] isomerase: fabA.
Step 16: trans-Dec-2-enoyl-[acp] <=> Decanoyl-[acp]. Decanoyl-[acp] + NAD+ <=> trans-Dec-2-enoyl-[acp] + NADH + H+ (R04961, EC 1.3.1.9). Catalysed by enoyl-[acyl-carrier protein] reductase I: fabI. Alternatively: Decanoyl-[acp] + NADP+ <=> trans-Dec-2-enoyl-[acp] + NADPH + H+ (R04962, EC 1.3.1.10). Catalysed by enoyl-[acyl-carrier protein] reductase I: fabI.
Step 17: Decanoyl-[acp] + Malonyl-[acyl-carrier protein] <=> 3-Oxododecanoyl-[acp]. Decanoyl-[acp] + Malonyl-[acyl-carrier protein] <=> 3-Oxododecanoyl-[acp] + CO2 + Acyl-carrier protein (R04963, EC 2.3.1.41). Catalysed by 3-oxoacyl-[acyl-carrier-protein] synthase I: fabB.
Step 18: 3-Oxododecanoyl-[acp] <=> (3R)-3-Hydroxydodecanoyl-[acyl-carrier protein]. (3R)-3-Hydroxydodecanoyl-[acyl-carrier protein] + NADP+ <=> 3-Oxododecanoyl-[acp] + NADPH + H+ (R04964, EC 1.1.1.100). Catalysed by 3-oxoacyl-[acyl-carrier protein] reductase: RSO67_13880, RSO67_15415.
Step 19: (3R)-3-Hydroxydodecanoyl-[acyl-carrier protein] <=> trans-Dodec-2-enoyl-[acp]. (3R)-3-Hydroxydodecanoyl-[acyl-carrier protein] <=> trans-Dodec-2-enoyl-[acp] + H2O (R04965, EC 4.2.1.59). Catalysed by 3-hydroxyacyl-[acyl-carrier protein] dehydratase / trans-2-decenoyl-[acyl-carrier protein] isomerase: fabA.
Step 20: trans-Dodec-2-enoyl-[acp] <=> Dodecanoyl-[acyl-carrier protein]. Dodecanoyl-[acyl-carrier protein] + NAD+ <=> trans-Dodec-2-enoyl-[acp] + NADH + H+ (R04724, EC 1.3.1.9). Catalysed by enoyl-[acyl-carrier protein] reductase I: fabI. Alternatively: Dodecanoyl-[acyl-carrier protein] + NADP+ <=> trans-Dodec-2-enoyl-[acp] + NADPH + H+ (R04725, EC 1.3.1.10). Catalysed by enoyl-[acyl-carrier protein] reductase I: fabI.
Step 21: Dodecanoyl-[acyl-carrier protein] + Malonyl-[acyl-carrier protein] <=> 3-Oxotetradecanoyl-[acp]. Dodecanoyl-[acyl-carrier protein] + Malonyl-[acyl-carrier protein] <=> 3-Oxotetradecanoyl-[acp] + CO2 + Acyl-carrier protein (R04726, EC 2.3.1.41). Catalysed by 3-oxoacyl-[acyl-carrier-protein] synthase I: fabB.
Step 22: 3-Oxotetradecanoyl-[acp] <=> (3R)-3-Hydroxytetradecanoyl-[acyl-carrier protein]. (3R)-3-Hydroxytetradecanoyl-[acyl-carrier protein] + NADP+ <=> 3-Oxotetradecanoyl-[acp] + NADPH + H+ (R04566, EC 1.1.1.100). Catalysed by 3-oxoacyl-[acyl-carrier protein] reductase: RSO67_13880, RSO67_15415.
Step 23: (3R)-3-Hydroxytetradecanoyl-[acyl-carrier protein] <=> trans-Tetradec-2-enoyl-[acp]. (3R)-3-Hydroxytetradecanoyl-[acyl-carrier protein] <=> trans-Tetradec-2-enoyl-[acp] + H2O (R04568, EC 4.2.1.59). Catalysed by 3-hydroxyacyl-[acyl-carrier protein] dehydratase / trans-2-decenoyl-[acyl-carrier protein] isomerase: fabA.
Step 24: trans-Tetradec-2-enoyl-[acp] <=> Tetradecanoyl-[acp]. Tetradecanoyl-[acp] + NAD+ <=> trans-Tetradec-2-enoyl-[acp] + NADH + H+ (R04966, EC 1.3.1.9). Catalysed by enoyl-[acyl-carrier protein] reductase I: fabI. Alternatively: Tetradecanoyl-[acp] + NADP+ <=> trans-Tetradec-2-enoyl-[acp] + NADPH + H+ (R04967, EC 1.3.1.10). Catalysed by enoyl-[acyl-carrier protein] reductase I: fabI.
Step 25: Tetradecanoyl-[acp] + Malonyl-[acyl-carrier protein] <=> 3-Oxohexadecanoyl-[acp]. Tetradecanoyl-[acp] + Malonyl-[acyl-carrier protein] <=> 3-Oxohexadecanoyl-[acp] + CO2 + Acyl-carrier protein (R04968, EC 2.3.1.41). Catalysed by 3-oxoacyl-[acyl-carrier-protein] synthase I: fabB.
Step 26: 3-Oxohexadecanoyl-[acp] <=> (3R)-3-Hydroxypalmitoyl-[acyl-carrier protein]. (3R)-3-Hydroxypalmitoyl-[acyl-carrier protein] + NADP+ <=> 3-Oxohexadecanoyl-[acp] + NADPH + H+ (R04543, EC 1.1.1.100). Catalysed by 3-oxoacyl-[acyl-carrier protein] reductase: RSO67_13880, RSO67_15415.
Step 27: (3R)-3-Hydroxypalmitoyl-[acyl-carrier protein] <=> trans-Hexadec-2-enoyl-[acp]. (3R)-3-Hydroxypalmitoyl-[acyl-carrier protein] <=> trans-Hexadec-2-enoyl-[acp] + H2O (R04544, EC 4.2.1.59). Catalysed by 3-hydroxyacyl-[acyl-carrier protein] dehydratase / trans-2-decenoyl-[acyl-carrier protein] isomerase: fabA.
Step 28: trans-Hexadec-2-enoyl-[acp] <=> Hexadecanoyl-[acp]. Hexadecanoyl-[acp] + NAD+ <=> trans-Hexadec-2-enoyl-[acp] + NADH + H+ (R04969, EC 1.3.1.9). Catalysed by enoyl-[acyl-carrier protein] reductase I: fabI. Alternatively: Hexadecanoyl-[acp] + NADP+ <=> trans-Hexadec-2-enoyl-[acp] + NADPH + H+ (R04970, EC 1.3.1.10). Catalysed by enoyl-[acyl-carrier protein] reductase I: fabI.

beta-Oxidation (module M00087, complete in this genome)
Step 1: Palmitoyl-CoA <=> trans-Hexadec-2-enoyl-CoA. Palmitoyl-CoA + FAD <=> trans-Hexadec-2-enoyl-CoA + FADH2 (R01279, EC 1.3.8.7). Catalysed by acyl-CoA dehydrogenase: RSO67_15305, RSO67_22490.
Step 2: trans-Hexadec-2-enoyl-CoA <=> (S)-3-Hydroxyhexadecanoyl-CoA. (S)-3-Hydroxyhexadecanoyl-CoA <=> trans-Hexadec-2-enoyl-CoA + H2O (R04738, EC 4.2.1.17). Catalysed by enoyl-CoA hydratase: RSO67_28065.
Step 3: (S)-3-Hydroxyhexadecanoyl-CoA <=> 3-Oxopalmitoyl-CoA. (S)-3-Hydroxyhexadecanoyl-CoA + NAD+ <=> 3-Oxopalmitoyl-CoA + NADH + H+ (R04737, EC 1.1.1.35). Catalysed by 3-hydroxyacyl-CoA dehydrogenase: RSO67_24485.
Step 4: 3-Oxopalmitoyl-CoA <=> Tetradecanoyl-CoA + Acetyl-CoA. Reaction R03991.
Step 5: Tetradecanoyl-CoA <=> trans-Tetradec-2-enoyl-CoA. Tetradecanoyl-CoA + FAD <=> trans-Tetradec-2-enoyl-CoA + FADH2 (R03990, EC 1.3.8.7). Catalysed by acyl-CoA dehydrogenase: RSO67_15305, RSO67_22490.
Step 6: trans-Tetradec-2-enoyl-CoA <=> (S)-3-Hydroxytetradecanoyl-CoA. (S)-3-Hydroxytetradecanoyl-CoA <=> trans-Tetradec-2-enoyl-CoA + H2O (R04740, EC 4.2.1.17). Catalysed by enoyl-CoA hydratase: RSO67_28065.
Step 7: (S)-3-Hydroxytetradecanoyl-CoA <=> 3-Oxotetradecanoyl-CoA. (S)-3-Hydroxytetradecanoyl-CoA + NAD+ <=> 3-Oxotetradecanoyl-CoA + NADH (R04739, EC 1.1.1.35). Catalysed by 3-hydroxyacyl-CoA dehydrogenase: RSO67_24485.
Step 8: 3-Oxotetradecanoyl-CoA <=> Lauroyl-CoA + Acetyl-CoA. Reaction R03858.
Step 9: Lauroyl-CoA <=> 2-trans-Dodecenoyl-CoA. Lauroyl-CoA + FAD <=> 2-trans-Dodecenoyl-CoA + FADH2 (R03857, EC 1.3.8.7). Catalysed by acyl-CoA dehydrogenase: RSO67_15305, RSO67_22490.
Step 10: 2-trans-Dodecenoyl-CoA <=> (S)-3-Hydroxydodecanoyl-CoA. (S)-3-Hydroxydodecanoyl-CoA <=> 2-trans-Dodecenoyl-CoA + H2O (R04170, EC 4.2.1.17). Catalysed by enoyl-CoA hydratase: RSO67_28065.
Step 11: (S)-3-Hydroxydodecanoyl-CoA <=> 3-Oxododecanoyl-CoA. (S)-3-Hydroxydodecanoyl-CoA + NAD+ <=> 3-Oxododecanoyl-CoA + NADH + H+ (R04741, EC 1.1.1.35). Catalysed by 3-hydroxyacyl-CoA dehydrogenase: RSO67_24485.
Step 12: 3-Oxododecanoyl-CoA <=> Decanoyl-CoA + Acetyl-CoA. Reaction R04742.
Step 13: Decanoyl-CoA <=> trans-Dec-2-enoyl-CoA. Decanoyl-CoA + FAD <=> trans-Dec-2-enoyl-CoA + FADH2 (R04754, EC 1.3.8.7). Catalysed by acyl-CoA dehydrogenase: RSO67_15305, RSO67_22490.
Step 14: trans-Dec-2-enoyl-CoA <=> (S)-Hydroxydecanoyl-CoA. (S)-Hydroxydecanoyl-CoA <=> trans-Dec-2-enoyl-CoA + H2O (R04744, EC 4.2.1.17). Catalysed by enoyl-CoA hydratase: RSO67_28065.
Step 15: (S)-Hydroxydecanoyl-CoA <=> 3-Oxodecanoyl-CoA. (S)-Hydroxydecanoyl-CoA + NAD+ <=> 3-Oxodecanoyl-CoA + NADH + H+ (R04743, EC 1.1.1.35). Catalysed by 3-hydroxyacyl-CoA dehydrogenase: RSO67_24485.
Step 16: 3-Oxodecanoyl-CoA <=> Octanoyl-CoA + Acetyl-CoA. Reaction R03778.
Step 17: Octanoyl-CoA <=> trans-Oct-2-enoyl-CoA. Octanoyl-CoA + FAD <=> trans-Oct-2-enoyl-CoA + FADH2 (R03777, EC 1.3.8.7). Catalysed by acyl-CoA dehydrogenase: RSO67_15305, RSO67_22490.
Step 18: trans-Oct-2-enoyl-CoA <=> (S)-3-Hydroxyoctanoyl-CoA. (S)-3-Hydroxyoctanoyl-CoA <=> trans-Oct-2-enoyl-CoA + H2O (R04746, EC 4.2.1.17). Catalysed by enoyl-CoA hydratase: RSO67_28065.
Step 19: (S)-3-Hydroxyoctanoyl-CoA <=> 3-Oxooctanoyl-CoA. (S)-3-Hydroxyoctanoyl-CoA + NAD+ <=> 3-Oxooctanoyl-CoA + NADH + H+ (R04745, EC 1.1.1.35). Catalysed by 3-hydroxyacyl-CoA dehydrogenase: RSO67_24485.
Step 20: 3-Oxooctanoyl-CoA <=> Hexanoyl-CoA + Acetyl-CoA. Reaction R04747.
Step 21: Hexanoyl-CoA <=> trans-Hex-2-enoyl-CoA. Hexanoyl-CoA + FAD <=> trans-Hex-2-enoyl-CoA + FADH2 (R04751, EC 1.3.8.7). Catalysed by acyl-CoA dehydrogenase: RSO67_15305, RSO67_22490.
Step 22: trans-Hex-2-enoyl-CoA <=> (S)-Hydroxyhexanoyl-CoA. (S)-Hydroxyhexanoyl-CoA <=> trans-Hex-2-enoyl-CoA + H2O (R04749, EC 4.2.1.17). Catalysed by enoyl-CoA hydratase: RSO67_28065.
Step 23: (S)-Hydroxyhexanoyl-CoA <=> 3-Oxohexanoyl-CoA. (S)-Hydroxyhexanoyl-CoA + NAD+ <=> 3-Oxohexanoyl-CoA + NADH + H+ (R04748, EC 1.1.1.35). Catalysed by 3-hydroxyacyl-CoA dehydrogenase: RSO67_24485.
Step 24: 3-Oxohexanoyl-CoA <=> Butanoyl-CoA + Acetyl-CoA. Acetyl-CoA + Butanoyl-CoA <=> CoA + 3-Oxohexanoyl-CoA (R01177, EC 2.3.1.9). Catalysed by acetyl-CoA C-acetyltransferase: RSO67_20560, RSO67_29530.
Step 25: Butanoyl-CoA <=> Crotonoyl-CoA. Butanoyl-CoA + FAD <=> FADH2 + Crotonoyl-CoA (R01175, EC 1.3.8.7). Catalysed by acyl-CoA dehydrogenase: RSO67_15305, RSO67_22490.
Step 26: Crotonoyl-CoA <=> (S)-3-Hydroxybutanoyl-CoA. (S)-3-Hydroxybutanoyl-CoA <=> Crotonoyl-CoA + H2O (R03026, EC 4.2.1.17). Catalysed by enoyl-CoA hydratase: RSO67_28065.
Step 27: (S)-3-Hydroxybutanoyl-CoA <=> Acetoacetyl-CoA. (S)-3-Hydroxybutanoyl-CoA + NAD+ <=> Acetoacetyl-CoA + NADH + H+ (R01975, EC 1.1.1.35). Catalysed by 3-hydroxyacyl-CoA dehydrogenase: RSO67_24485.
Step 28: Acetoacetyl-CoA <=> Acetyl-CoA. 2 Acetyl-CoA <=> CoA + Acetoacetyl-CoA (R00238, EC 2.3.1.9). Catalysed by acetyl-CoA C-acetyltransferase: RSO67_20560, RSO67_29530.

Valine/isoleucine biosynthesis, pyruvate => valine / 2-oxobutanoate => isoleucine (module M00019, complete in this genome)
Step 1: Pyruvate <=> (S)-2-Acetolactate. (S)-2-Acetolactate + CO2 <=> 2 Pyruvate (R00226, EC 2.2.1.6). Catalysed by acetolactate synthase I/II/III large subunit: RSO67_16415; acetolactate synthase I/III small subunit: ilvN (RSO67_27150).
Step 2: (S)-2-Acetolactate <=> 3-Hydroxy-3-methyl-2-oxobutanoic acid (R05071, EC 1.1.1.86). Catalysed by ketol-acid reductoisomerase: ilvC (RSO67_27165).
Step 3: 3-Hydroxy-3-methyl-2-oxobutanoic acid => (R)-2,3-Dihydroxy-3-methylbutanoate. (R)-2,3-Dihydroxy-3-methylbutanoate + NADP+ <=> 3-Hydroxy-3-methyl-2-oxobutanoic acid + NADPH + H+ (R04440, EC 1.1.1.86). Catalysed by ketol-acid reductoisomerase: ilvC.
Alternative to steps 2-3: (S)-2-Acetolactate => (R)-2,3-Dihydroxy-3-methylbutanoate. (R)-2,3-Dihydroxy-3-methylbutanoate + NADP+ <=> (S)-2-Acetolactate + NADPH + H+ (R04439, EC 1.1.1.86). Catalysed by ketol-acid reductoisomerase: ilvC.
Step 4: (R)-2,3-Dihydroxy-3-methylbutanoate <=> 3-Methyl-2-oxobutanoic acid. (R)-2,3-Dihydroxy-3-methylbutanoate <=> 3-Methyl-2-oxobutanoic acid + H2O (R04441, EC 4.2.1.9). Catalysed by dihydroxy-acid dehydratase: ilvD (RSO67_15750).
Step 5: 3-Methyl-2-oxobutanoic acid <=> L-Valine. Reaction R01214.
Step 6: New starting compound: 2-Oxobutanoate <=> (S)-2-Aceto-2-hydroxybutanoate. Pyruvate + 2-Oxobutanoate <=> (S)-2-Aceto-2-hydroxybutanoate + CO2 (R08648, EC 2.2.1.6). Catalysed by acetolactate synthase I/II/III large subunit: RSO67_16415; acetolactate synthase I/III small subunit: ilvN.
Step 7: (S)-2-Aceto-2-hydroxybutanoate <=> (R)-3-Hydroxy-3-methyl-2-oxopentanoate (R05069, EC 1.1.1.86). Catalysed by ketol-acid reductoisomerase: ilvC.
Step 8: (R)-3-Hydroxy-3-methyl-2-oxopentanoate => (R)-2,3-Dihydroxy-3-methylpentanoate. (R)-2,3-Dihydroxy-3-methylpentanoate + NADP+ <=> (R)-3-Hydroxy-3-methyl-2-oxopentanoate + NADPH + H+ (R05068, EC 1.1.1.86). Catalysed by ketol-acid reductoisomerase: ilvC.
Step 9: (R)-2,3-Dihydroxy-3-methylpentanoate <=> (S)-3-Methyl-2-oxopentanoic acid. (R)-2,3-Dihydroxy-3-methylpentanoate <=> (S)-3-Methyl-2-oxopentanoic acid + H2O (R05070, EC 4.2.1.9). Catalysed by dihydroxy-acid dehydratase: ilvD.
Step 10: (S)-3-Methyl-2-oxopentanoic acid <=> L-Isoleucine. Reaction R02199.

Histidine biosynthesis, PRPP => histidine (module M00026, complete in this genome)
Step 1: 5-Phospho-alpha-D-ribose 1-diphosphate <=> 1-(5-Phospho-D-ribosyl)-ATP. 1-(5-Phospho-D-ribosyl)-ATP + Diphosphate <=> ATP + 5-Phospho-alpha-D-ribose 1-diphosphate (R01071, EC 2.4.2.17). Catalysed by ATP phosphoribosyltransferase: hisG (RSO67_23410); ATP phosphoribosyltransferase regulatory subunit: RSO67_23415.
Step 2: 1-(5-Phospho-D-ribosyl)-ATP <=> Phosphoribosyl-AMP. Reaction R04035.
Step 3: Phosphoribosyl-AMP <=> 5-(5-Phospho-D-ribosylaminoformimino)-1-(5-phosphoribosyl)-imidazole-4-carboxamide. Phosphoribosyl-AMP + H2O <=> 5-(5-Phospho-D-ribosylaminoformimino)-1-(5-phosphoribosyl)-imidazole-4-carboxamide (R04037, EC 3.5.4.19). Catalysed by phosphoribosyl-AMP cyclohydrolase: hisI (RSO67_06345).
Step 4: 5-(5-Phospho-D-ribosylaminoformimino)-1-(5-phosphoribosyl)-imidazole-4-carboxamide <=> N-(5'-Phospho-D-1'-ribulosylformimino)-5-amino-1-(5''-phospho-D-ribosyl)-4-imidazolecarboxamide (R04640, EC 5.3.1.16). Catalysed by phosphoribosylformimino-5-aminoimidazole carboxamide ribotide isomerase: hisA (RSO67_17820).
Step 5: N-(5'-Phospho-D-1'-ribulosylformimino)-5-amino-1-(5''-phospho-D-ribosyl)-4-imidazolecarboxamide <=> D-erythro-1-(Imidazol-4-yl)glycerol 3-phosphate. N-(5'-Phospho-D-1'-ribulosylformimino)-5-amino-1-(5''-phospho-D-ribosyl)-4-imidazolecarboxamide + L-Glutamine <=> D-erythro-1-(Imidazol-4-yl)glycerol 3-phosphate + 1-(5'-Phosphoribosyl)-5-amino-4-imidazolecarboxamide + L-Glutamate (R04558, EC 4.3.2.10). Catalysed by imidazole glycerol-phosphate synthase subunit HisF: hisF (RSO67_17825); imidazole glycerol-phosphate synthase subunit HisH: hisH (RSO67_17815).
Step 6: D-erythro-1-(Imidazol-4-yl)glycerol 3-phosphate <=> 3-(Imidazol-4-yl)-2-oxopropyl phosphate. D-erythro-1-(Imidazol-4-yl)glycerol 3-phosphate <=> 3-(Imidazol-4-yl)-2-oxopropyl phosphate + H2O (R03457, EC 4.2.1.19). Catalysed by imidazoleglycerol-phosphate dehydratase: hisB (RSO67_17805).
Step 7: 3-(Imidazol-4-yl)-2-oxopropyl phosphate <=> L-Histidinol phosphate. Reaction R03243.
Step 8: L-Histidinol phosphate <=> L-Histidinol. L-Histidinol phosphate + H2O <=> L-Histidinol + Orthophosphate (R03013, EC 3.1.3.15). Catalysed by histidinol-phosphatase: hisN (RSO67_13815).
Step 9: L-Histidinol <=> L-Histidinal. L-Histidinol + NAD+ <=> L-Histidinal + NADH + H+ (R03012, EC 1.1.1.23). Catalysed by histidinol dehydrogenase: hisD (RSO67_12140).
Step 10: L-Histidinal <=> L-Histidine. L-Histidinal + H2O + NAD+ <=> L-Histidine + NADH + H+ (R01163, EC 1.1.1.23). Catalysed by histidinol dehydrogenase: hisD.

Cobalamin biosynthesis, cobyrinate a,c-diamide => cobalamin (module M00122, complete in this genome)
Step 1: Cob(II)yrinate a,c diamide <=> Adenosyl cobyrinate a,c diamide. 2 ATP + 2 Cob(II)yrinate a,c diamide + [Reduced NADPH---hemoprotein reductase] <=> 2 Triphosphate + 2 Adenosyl cobyrinate a,c diamide + [Oxidized NADPH---hemoprotein reductase] (R12184, EC 2.5.1.17). Catalysed by cob(I)alamin adenosyltransferase: cobO (RSO67_08720).
Step 2: Adenosyl cobyrinate a,c diamide <=> Adenosyl cobyrinate hexaamide. Reaction R05225.
Step 3: Adenosyl cobyrinate hexaamide <=> Adenosyl cobinamide. ATP + Adenosyl cobyrinate hexaamide + (R)-1-Aminopropan-2-ol <=> ADP + Orthophosphate + Adenosyl cobinamide (R07302, EC 6.3.1.10). Catalysed by cobalamin biosynthesis protein CobC: cobD (RSO67_08700); adenosylcobinamide-phosphate synthase: cbiB (RSO67_08710).
Step 4: Adenosyl cobinamide <=> Adenosyl cobinamide phosphate. Adenosyl cobinamide + ATP <=> Adenosyl cobinamide phosphate + ADP (R05221, EC 2.7.1.156). Catalysed by adenosylcobinamide kinase / adenosylcobinamide-phosphate guanylyltransferase: cobU (RSO67_08735). Alternatively: Adenosyl cobinamide + GTP <=> Adenosyl cobinamide phosphate + GDP (R06558, EC 2.7.1.156). Catalysed by adenosylcobinamide kinase / adenosylcobinamide-phosphate guanylyltransferase: cobU.
Alternative to steps 3-4: Adenosyl cobyrinate hexaamide <=> Adenosyl cobinamide phosphate. Adenosyl cobyrinate hexaamide + D-1-Aminopropan-2-ol O-phosphate + ATP <=> Adenosyl cobinamide phosphate + ADP + Orthophosphate (R06529, EC 6.3.1.10). Catalysed by cobalamin biosynthesis protein CobC: cobD; adenosylcobinamide-phosphate synthase: cbiB.
Step 5: Adenosyl cobinamide phosphate <=> Adenosine-GDP-cobinamide. Adenosyl cobinamide phosphate + GTP <=> Adenosine-GDP-cobinamide + Diphosphate (R05222, EC 2.7.7.62). Catalysed by adenosylcobinamide kinase / adenosylcobinamide-phosphate guanylyltransferase: cobU.
Step 6: New starting compound: Dimethylbenzimidazole <=> N1-(5-Phospho-alpha-D-ribosyl)-5,6-dimethylbenzimidazole. Nicotinate D-ribonucleotide + Dimethylbenzimidazole <=> Nicotinate + N1-(5-Phospho-alpha-D-ribosyl)-5,6-dimethylbenzimidazole + H+ (R04148, EC 2.4.2.21). Catalysed by nicotinate-nucleotide--dimethylbenzimidazole phosphoribosyltransferase: cobT (RSO67_08745).
Step 7: N1-(5-Phospho-alpha-D-ribosyl)-5,6-dimethylbenzimidazole <=> alpha-Ribazole. Reaction R04594.
Step 8: Adenosine-GDP-cobinamide + alpha-Ribazole <=> Cobamide coenzyme. Cobamide coenzyme + GMP <=> Adenosine-GDP-cobinamide + alpha-Ribazole (R05223, EC 2.7.8.26). Catalysed by adenosylcobinamide-GDP ribazoletransferase: cobS (RSO67_08750).

PreQ1 biosynthesis, GTP => 7-Aminomethyl-7-deazaguanine (module M00988, complete in this genome)
Step 1: GTP <=> Formamidopyrimidine nucleoside triphosphate. GTP + H2O <=> Formamidopyrimidine nucleoside triphosphate (R00428, EC 3.5.4.16). Catalysed by GTP cyclohydrolase IA: folE (RSO67_06350).
Step 2: Formamidopyrimidine nucleoside triphosphate <=> 2,5-Diaminopyrimidine nucleoside triphosphate. Formamidopyrimidine nucleoside triphosphate + H2O <=> 2,5-Diaminopyrimidine nucleoside triphosphate + Formate (R05046, EC 3.5.4.16). Catalysed by GTP cyclohydrolase IA: folE.
Step 3: 2,5-Diaminopyrimidine nucleoside triphosphate <=> 2,5-Diamino-6-(5'-triphosphoryl-3',4'-trihydroxy-2'-oxopentyl)-amino-4-oxopyrimidine (R05048, EC 3.5.4.16). Catalysed by GTP cyclohydrolase IA: folE.
Step 4: 2,5-Diamino-6-(5'-triphosphoryl-3',4'-trihydroxy-2'-oxopentyl)-amino-4-oxopyrimidine <=> 7,8-Dihydroneopterin 3'-triphosphate. 7,8-Dihydroneopterin 3'-triphosphate + H2O <=> 2,5-Diamino-6-(5'-triphosphoryl-3',4'-trihydroxy-2'-oxopentyl)-amino-4-oxopyrimidine (R04639, EC 3.5.4.16). Catalysed by GTP cyclohydrolase IA: folE.
Step 5: 7,8-Dihydroneopterin 3'-triphosphate <=> 6-Carboxy-5,6,7,8-tetrahydropterin. 7,8-Dihydroneopterin 3'-triphosphate + H2O <=> 6-Carboxy-5,6,7,8-tetrahydropterin + Acetaldehyde + Triphosphate (R09959, EC 4.1.2.50). Catalysed by 6-pyruvoyltetrahydropterin/6-carboxytetrahydropterin synthase: RSO67_21905.
Step 6: 6-Carboxy-5,6,7,8-tetrahydropterin <=> 7-Carboxy-7-carbaguanine. 6-Carboxy-5,6,7,8-tetrahydropterin <=> 7-Carboxy-7-carbaguanine + Ammonia (R10002, EC 4.3.99.3). Catalysed by 7-carboxy-7-deazaguanine synthase: queE (RSO67_21910).
Step 7: 7-Carboxy-7-carbaguanine <=> 7-Cyano-7-carbaguanine. 2 ATP + Ammonia + 7-Carboxy-7-carbaguanine <=> 2 AMP + 2 Diphosphate + 7-Cyano-7-carbaguanine (R09978, EC 6.3.4.20). Catalysed by 7-cyano-7-deazaguanine synthase: queC (RSO67_01535).
Step 8: 7-Cyano-7-carbaguanine <=> 7-Aminomethyl-7-carbaguanine. 7-Aminomethyl-7-carbaguanine + 2 NADP+ <=> 7-Cyano-7-carbaguanine + 2 NADPH + 2 H+ (R07605, EC 1.7.1.13). Catalysed by 7-cyano-7-deazaguanine reductase: queF (RSO67_00530).

UDP-MurNAc biosynthesis, Fru-6P => UDP-MurNAc (module M00995, complete in this genome)
Step 1: D-Fructose 6-phosphate <=> D-Glucosamine 6-phosphate. L-Glutamine + D-Fructose 6-phosphate <=> L-Glutamate + D-Glucosamine 6-phosphate (R00768, EC 2.6.1.16). Catalysed by glutamine---fructose-6-phosphate transaminase (isomerizing): glmS (RSO67_01015).
Step 2: D-Glucosamine 6-phosphate <=> alpha-D-Glucosamine 1-phosphate. alpha-D-Glucosamine 1-phosphate <=> D-Glucosamine 6-phosphate (R02060, EC 5.4.2.10). Catalysed by phosphoglucosamine mutase: glmM (RSO67_24055).
Step 3: alpha-D-Glucosamine 1-phosphate <=> N-Acetyl-alpha-D-glucosamine 1-phosphate. Acetyl-CoA + alpha-D-Glucosamine 1-phosphate <=> CoA + N-Acetyl-alpha-D-glucosamine 1-phosphate (R05332, EC 2.3.1.157). Catalysed by bifunctional UDP-N-acetylglucosamine pyrophosphorylase / glucosamine-1-phosphate N-acetyltransferase: glmU (RSO67_01005).
Step 4: N-Acetyl-alpha-D-glucosamine 1-phosphate <=> UDP-N-acetyl-alpha-D-glucosamine. UTP + N-Acetyl-alpha-D-glucosamine 1-phosphate <=> Diphosphate + UDP-N-acetyl-alpha-D-glucosamine (R00416, EC 2.7.7.23). Catalysed by bifunctional UDP-N-acetylglucosamine pyrophosphorylase / glucosamine-1-phosphate N-acetyltransferase: glmU.
Step 5: UDP-N-acetyl-alpha-D-glucosamine <=> UDP-N-acetyl-3-(1-carboxyvinyl)-D-glucosamine. Phosphoenolpyruvate + UDP-N-acetyl-alpha-D-glucosamine <=> UDP-N-acetyl-3-(1-carboxyvinyl)-D-glucosamine + Orthophosphate (R00660, EC 2.5.1.7). Catalysed by UDP-N-acetylglucosamine 1-carboxyvinyltransferase: murA (RSO67_12150).
Step 6: UDP-N-acetyl-3-(1-carboxyvinyl)-D-glucosamine <=> UDP-N-acetylmuramate. UDP-N-acetylmuramate + NAD+ <=> UDP-N-acetyl-3-(1-carboxyvinyl)-D-glucosamine + NADH + H+ (R03191, EC 1.3.1.98). Catalysed by UDP-N-acetylmuramate dehydrogenase: murB (RSO67_26910). Alternatively: UDP-N-acetylmuramate + NADP+ <=> UDP-N-acetyl-3-(1-carboxyvinyl)-D-glucosamine + NADPH + H+ (R03192, EC 1.3.1.98). Catalysed by UDP-N-acetylmuramate dehydrogenase: murB.

Gluconeogenesis, oxaloacetate => fructose-6P (module M00003, complete in this genome)
Step 1: Oxaloacetate <=> Phosphoenolpyruvate. ATP + Oxaloacetate <=> ADP + Phosphoenolpyruvate + CO2 (R00341, EC 4.1.1.49). Catalysed by phosphoenolpyruvate carboxykinase (ATP): RSO67_20920.
Step 2: Phosphoenolpyruvate <=> 2-Phospho-D-glycerate. 2-Phospho-D-glycerate <=> Phosphoenolpyruvate + H2O (R00658, EC 4.2.1.11). Catalysed by enolase 1/2/3: eno (RSO67_00535).
Step 3: 2-Phospho-D-glycerate <=> 3-Phospho-D-glycerate. Reaction R01518.
Step 4: 3-Phospho-D-glycerate <=> 3-Phospho-D-glyceroyl phosphate. Reaction R01512.
Step 5: 3-Phospho-D-glyceroyl phosphate <=> D-Glyceraldehyde 3-phosphate. D-Glyceraldehyde 3-phosphate + Orthophosphate + NAD+ <=> 3-Phospho-D-glyceroyl phosphate + NADH + H+ (R01061, EC 1.2.1.12). Catalysed by glyceraldehyde 3-phosphate dehydrogenase (phosphorylating): gap (RSO67_09390).
Step 6: D-Glyceraldehyde 3-phosphate <=> Glycerone phosphate (R01015, EC 5.3.1.1). Catalysed by triosephosphate isomerase (TIM): tpiA (RSO67_00485).
Step 7: Glycerone phosphate + D-Glyceraldehyde 3-phosphate <=> D-Fructose 1,6-bisphosphate. D-Fructose 1,6-bisphosphate <=> Glycerone phosphate + D-Glyceraldehyde 3-phosphate (R01068, EC 4.1.2.13). Catalysed by fructose-bisphosphate aldolase, class II: fba (RSO67_09405), fba (RSO67_14225).
Step 8: D-Fructose 1,6-bisphosphate <=> D-Fructose 6-phosphate. D-Fructose 1,6-bisphosphate + H2O <=> D-Fructose 6-phosphate + Orthophosphate (R00762, EC 3.1.3.11). Catalysed by fructose-1,6-bisphosphatase I: RSO67_12920, RSO67_14240; fructose-1,6-bisphosphatase II / sedoheptulose-1,7-bisphosphatase: glpX (RSO67_02830).

Lysine biosynthesis, succinyl-DAP pathway, aspartate => lysine (module M00016, complete in this genome)
Step 1: L-Aspartate <=> 4-Phospho-L-aspartate. ATP + L-Aspartate <=> ADP + 4-Phospho-L-aspartate (R00480, EC 2.7.2.4). Catalysed by aspartate kinase: RSO67_15110.
Step 2: 4-Phospho-L-aspartate <=> L-Aspartate 4-semialdehyde. Reaction R02291.
Step 3: L-Aspartate 4-semialdehyde <=> (2S,4S)-4-Hydroxy-2,3,4,5-tetrahydrodipicolinate. Reaction R10147.
Step 4: (2S,4S)-4-Hydroxy-2,3,4,5-tetrahydrodipicolinate <=> 2,3,4,5-Tetrahydrodipicolinate. 2,3,4,5-Tetrahydrodipicolinate + NAD+ + H2O <=> (2S,4S)-4-Hydroxy-2,3,4,5-tetrahydrodipicolinate + NADH + H+ (R04198, EC 1.17.1.8). Catalysed by 4-hydroxy-tetrahydrodipicolinate reductase: dapB (RSO67_17970). Alternatively: 2,3,4,5-Tetrahydrodipicolinate + NADP+ + H2O <=> (2S,4S)-4-Hydroxy-2,3,4,5-tetrahydrodipicolinate + NADPH + H+ (R04199, EC 1.17.1.8). Catalysed by 4-hydroxy-tetrahydrodipicolinate reductase: dapB.
Step 5: 2,3,4,5-Tetrahydrodipicolinate <=> N-Succinyl-2-L-amino-6-oxoheptanedioate. Succinyl-CoA + 2,3,4,5-Tetrahydrodipicolinate + H2O <=> CoA + N-Succinyl-2-L-amino-6-oxoheptanedioate (R04365, EC 2.3.1.117). Catalysed by 2,3,4,5-tetrahydropyridine-2,6-dicarboxylate N-succinyltransferase: dapD (RSO67_21095).
Step 6: N-Succinyl-2-L-amino-6-oxoheptanedioate <=> N-Succinyl-LL-2,6-diaminoheptanedioate. Reaction R04475.
Step 7: N-Succinyl-LL-2,6-diaminoheptanedioate <=> LL-2,6-Diaminoheptanedioate. Reaction R02734.
Step 8: LL-2,6-Diaminoheptanedioate <=> meso-2,6-Diaminoheptanedioate (R02735, EC 5.1.1.7). Catalysed by diaminopimelate epimerase: dapF (RSO67_18505).
Step 9: meso-2,6-Diaminoheptanedioate <=> L-Lysine. meso-2,6-Diaminoheptanedioate <=> L-Lysine + CO2 (R00451, EC 4.1.1.20). Catalysed by diaminopimelate decarboxylase: lysA (RSO67_14460).

Shikimate pathway, phosphoenolpyruvate + erythrose-4P => chorismate (module M00022, complete in this genome)
Step 1: Phosphoenolpyruvate + D-Erythrose 4-phosphate <=> 2-Dehydro-3-deoxy-D-arabino-heptonate 7-phosphate. Reaction R01826.
Step 2: 2-Dehydro-3-deoxy-D-arabino-heptonate 7-phosphate <=> 3-Dehydroquinate. 2-Dehydro-3-deoxy-D-arabino-heptonate 7-phosphate <=> 3-Dehydroquinate + Orthophosphate (R03083, EC 4.2.3.4). Catalysed by 3-dehydroquinate synthase: aroB (RSO67_21620).
Step 3: 3-Dehydroquinate <=> 3-Dehydroshikimate. 3-Dehydroquinate <=> 3-Dehydroshikimate + H2O (R03084, EC 4.2.1.10). Catalysed by 3-dehydroquinate dehydratase II: aroQ (RSO67_03360), aroQ (RSO67_03470).
Step 4: 3-Dehydroshikimate <=> Shikimate. Shikimate + NADP+ <=> 3-Dehydroshikimate + NADPH + H+ (R02413, EC 1.1.1.25). Catalysed by shikimate dehydrogenase: RSO67_24030.
Step 5: Shikimate <=> Shikimate 3-phosphate. Reaction R02412.
Step 6: Shikimate 3-phosphate <=> 5-O-(1-Carboxyvinyl)-3-phosphoshikimate. Phosphoenolpyruvate + Shikimate 3-phosphate <=> Orthophosphate + 5-O-(1-Carboxyvinyl)-3-phosphoshikimate (R03460, EC 2.5.1.19). Catalysed by 3-phosphoshikimate 1-carboxyvinyltransferase: aroA (RSO67_18285).
Step 7: 5-O-(1-Carboxyvinyl)-3-phosphoshikimate <=> Chorismate. 5-O-(1-Carboxyvinyl)-3-phosphoshikimate <=> Chorismate + Orthophosphate (R01714, EC 4.2.3.5). Catalysed by chorismate synthase: aroC (RSO67_09945).

Guanine ribonucleotide biosynthesis, IMP => GDP,GTP (module M00050, complete in this genome)
Step 1: IMP <=> Xanthosine 5'-phosphate. IMP + NAD+ + H2O <=> Xanthosine 5'-phosphate + NADH + H+ (R01130, EC 1.1.1.205). Catalysed by IMP dehydrogenase: guaB (RSO67_04680).
